One subsystem of Fischerella-sp-NIES-3754 (paromita98/RECONSTRUCTION-OF-GENOME-SCALE-METABOLIC-MODEL), a genome-scale metabolic model of an organism or community that the file does not name: 7 reactions and 4 genes.

1. ATP:L-aspartate 4-phosphotransferase, EC 2.7.2.4
   ATP + L-Aspartate ⇌ ADP + 4-Phospho-L-aspartate  (cytosol)
   Genes: NZ_AP017305_1_2913479_2914735

2. L-Aspartate-4-semialdehyde:NADP+ oxidoreductase (phosphorylating), EC 1.2.1.11
   Phosphate + NADP + L-Aspartate4-semialdehyde ⇌ H+ + NADPH + 4-Phospho-L-aspartate  (cytosol)
   Genes: NZ_AP017305_1_1489465_1490454

3. L-Homoserine:NAD+ oxidoreductase, EC 1.1.1.3
   H+ + NADH + L-Aspartate4-semialdehyde → NAD + L-Homoserine  (cytosol)

4. ATP:L-homoserine O-phosphotransferase, EC 2.7.1.39
   ATP + L-Homoserine → H+ + ADP + O-Phospho-L-homoserine  (cytosol)
   Genes: NZ_AP017305_1_4399430_4398465

5. O-phospho-L-homoserine phosphate-lyase (adding water;L-threonine-forming), EC 4.2.3.1
   H2O + O-Phospho-L-homoserine ⇌ Phosphate + L-Threonine  (cytosol)
   Genes: NZ_AP017305_1_3214484_3213510

6. L-Homoserine:NADP+ oxidoreductase, EC 1.1.1.3
   H+ + NADPH + L-Aspartate4-semialdehyde → NADP + L-Homoserine  (cytosol)

7. O-Phospho-4-hydroxy-L-threonine phospho-lyase (adding water), EC 4.2.3.1
   H2O + 4-(Phosphonooxy)-threonine ⇌ Phosphate + 4-Hydroxy-L-threonine  (cytosol)
   Genes: NZ_AP017305_1_3214484_3213510

Genes: NZ_AP017305_1_2913479_2914735, NZ_AP017305_1_3214484_3213510, NZ_AP017305_1_4399430_4398465, NZ_AP017305_1_1489465_1490454

Subsystem: THRBIOSYN-GS